One subsystem of RA10 (SystemsBioinformatics/pub-data), a genome-scale metabolic model of Pseudomonas putida KT2440: 3 reactions and 4 genes.

1. glucose-1-phosphate thymidylyltransferase;dTDP-glucose pyrophosphorylase, EC 2.7.7.24
   alpha-D-glucopyranose 1-phosphate + H+ + dTTP <=> dTDP-alpha-D-glucose + diphosphate  (system)
   Genes: PP_1783

2. dTDP-glucose 4,6-dehydratase;dTDP-glucose-4,6-dehydratase;dTDP-D-glucose 4,6-dehydratase, EC 4.2.1.46
   dTDP-alpha-D-glucose => dTDP-4-dehydro-6-deoxy-alpha-D-glucopyranose + H2O  (system)
   Genes: PP_1785

3. dTDP-4-dehydrorhamnose 3,5-epimerase;dTDP-4-dehydro-6-deoxy-alpha-D-glucose 3,5-epimerase;dTDP-4-keto-6-deoxyglucose 3,5-epimerase;dTDP-4-dehydro-6-deoxy-glucose-3,5-epimerase, EC 5.1.3.13
   dTDP-4-dehydro-6-deoxy-alpha-D-glucopyranose => dTDP-4-dehydro-beta-L-rhamnose  (system)
   Genes: PP_0265 or PP_1782

Subsystem: dTDP-4-O-demethyl-beta-L-noviose biosynthesis